# Cardiolipin Biosynthesis CL(20:5(5Z,8Z,11Z,14Z,17Z)/14:0/20:5(5Z,8Z,11Z,14Z,17Z)/16:0) (SMP0673056)

Organism: Rattus norvegicus
Category: Metabolite Pathway / Metabolic
Propagated by homology from S

## Description
Cardiolipin (CL) is an important component of the inner mitochondrial membrane where it constitutes about 20% of the total lipid composition. It is essential for the optimal function of numerous enzymes that are involved in mitochondrial energy metabolism (Wikipedia). Cardiolipin biosynthesis occurs mainly in the mitochondria, but there also exists an alternative synthesis route for CDP-diacylglycerol that takes place in the endoplasmic reticulum. This second route may supplement this pathway. All membrane-localized enzymes are coloured dark green in the image. First, dihydroxyacetone phosphate (or glycerone phosphate) from glycolysis is used by the cytosolic enzyme glycerol-3-phosphate dehydrogenase [NAD(+)] to synthesize sn-glycerol 3-phosphate. Second, the mitochondrial outer membrane enzyme glycerol-3-phosphate acyltransferase esterifies an acyl-group to the sn-1 position of sn-glycerol 3-phosphate to form 1-acyl-sn-glycerol 3-phosphate (lysophosphatidic acid or LPA). Third, the enzyme 1-acyl-sn-glycerol-3-phosphate acyltransferase converts LPA into phosphatidic acid (PA or 1,2-diacyl-sn-glycerol 3-phosphate) by esterifying an acyl-group to the sn-2 position of the glycerol backbone. PA is then transferred to the inner mitochondrial membrane to continue cardiolipin synthesis. Fourth, magnesium-dependent phosphatidate cytidylyltransferase catalyzes the conversion of PA into CDP-diacylglycerol. Fifth, CDP-diacylglycerol--glycerol-3-phosphate 3-phosphatidyltransferase synthesizes phosphatidylglycerophosphate (PGP). Sixth, phosphatidylglycerophosphatase and protein-tyrosine phosphatase dephosphorylates PGP to form phosphatidylglycerol (PG). Last, cardiolipin synthase catalyzes the synthesis of cardiolipin by transferring a phosphatidyl group from a second CDP-diacylglycerol to PG. It requires a divalent metal cation cofactor.

## References
PMID 15057822, PMID 22673903, PMID 15489334, PMID 15632090